One subsystem of R_intestinalis_L182 (cumbof/muODE), a genome-scale metabolic model of an organism or community that the file does not name: 58 reactions and 2 genes.

1. Dodecanoyl-[acyl-carrier protein]:malonyl-CoA C-acyltransferase(decarboxylating, oxoacyl- and enoyl-reducing), EC 1.3.1.9
   H+ + NADH + (2E)-Dodecenoyl-[acp] → NAD + Dodecanoyl-ACP  (cytosol)
   Genes: LR027880_1_310

2. (3R)-3-Hydroxybutanoyl-[acyl-carrier-protein] hydro-lyase, EC 4.2.1.59
   (R)-3-Hydroxybutanoyl-[acyl-carrier protein] → H2O + But-2-enoyl-[acyl-carrier protein]  (cytosol)

3. Butyryl-[acyl-carrier protein]:malonyl-CoA C-acyltransferase(decarboxylating, oxoacyl- and enoyl-reducing), EC 1.3.1.9
   H+ + NADH + But-2-enoyl-[acyl-carrier protein] → NAD + Butyryl-ACP  (cytosol)
   Genes: LR027880_1_310

4. 3-hydroxyacyl-[acyl-carrier-protein] dehydratase (n-C4:0), EC 4.2.1.59
   (R)-3-Hydroxyacyl-[acyl-carrier protein] ⇌ H2O + But-2-enoyl-[acyl-carrier protein]  (cytosol)

5. (3R)-3-Hydroxybutanoyl-[acyl-carrier-protein] hydro-lyase, EC 2.3.1.85, 2.3.1.86
   D-3-Hydroxyhexanoyl-[acp] ⇌ H2O + (2E)-Hexenoyl-[acp]  (cytosol)
   Genes: LR027880_1_312

6. Hexanoyl-[acyl-carrier protein]:malonyl-CoA C-acyltransferase(decarboxylating, oxoacyl- and enoyl-reducing), EC 1.3.1.9
   H+ + NADH + (2E)-Hexenoyl-[acp] → NAD + Hexanoyl-ACP  (cytosol)
   Genes: LR027880_1_310

7. (3R)-3-Hydroxypalmitoyl-[acyl-carrier-protein] hydro-lyase, EC 2.3.1.85, 2.3.1.86
   R-3-hydroxypalmitoyl-acyl-carrierprotein- ⇌ H2O + (2E)-Hexadecenoyl-[acp]  (cytosol)
   Genes: LR027880_1_312

8. Hexadecanoyl-[acyl-carrier protein]:malonyl-CoA C-acyltransferase(decarboxylating, oxoacyl- and enoyl-reducing), EC 1.3.1.9
   H+ + NADH + (2E)-Hexadecenoyl-[acp] → NAD + hexadecanoyl-acp  (cytosol)
   Genes: LR027880_1_310

9. trans hexadecenoyl-[acp] reductase, EC 1.3.1.9
   H+ + NADH + (2E)-Hexadecenoyl-[acp] → NAD + Palmitoyl-ACP  (cytosol)
   Genes: LR027880_1_310

10. (3R)-3-Hydroxybutanoyl-[acyl-carrier-protein] hydro-lyase, EC 2.3.1.85, 2.3.1.86
   (R)-3-Hydroxyoctanoyl-[acyl-carrier protein] → H2O + (2E)-Octenoyl-[acp]  (cytosol)
   Genes: LR027880_1_312

11. Octanoyl-[acyl-carrier protein]:malonyl-CoA C-acyltransferase(decarboxylating, oxoacyl- and enoyl-reducing), EC 1.3.1.9
   H+ + NADH + (2E)-Octenoyl-[acp] → NAD + Octanoyl-ACP  (cytosol)
   Genes: LR027880_1_310

12. (3R)-3-Hydroxypalmitoyl-[acyl-carrier-protein] hydro-lyase, EC 2.3.1.85, 2.3.1.86
   HMA ⇌ H2O + (2E)-Tetradecenoyl-[acp]  (cytosol)
   Genes: LR027880_1_312

13. Tetradecanoyl-[acyl-carrier protein]:malonyl-CoA C-acyltransferase(decarboxylating, oxoacyl- and enoyl-reducing), EC 1.3.1.9
   H+ + NADH + (2E)-Tetradecenoyl-[acp] → NAD + Myristoyl-ACP  (cytosol)
   Genes: LR027880_1_310

14. (3R)-3-Hydroxypalmitoyl-[acyl-carrier-protein]:NADP+ oxidoreductase, EC 1.1.1.100
   NADP + R-3-hydroxypalmitoyl-acyl-carrierprotein- ⇌ H+ + NADPH + 3-oxohexadecanoyl-acp  (cytosol)
   Genes: LR027880_1_312

15. (3R)-3-Hydroxyhexanoyl-[acyl-carrier-protein]:NADP+ oxidoreductase, EC 1.1.1.100
   NADP + D-3-Hydroxyhexanoyl-[acp] ⇌ H+ + NADPH + 3-Oxohexanoyl-[acp]  (cytosol)
   Genes: LR027880_1_312

16. (3R)-3-Hydroxydecanoyl-[acyl-carrier-protein]:NADP+ oxidoreductase, EC 1.1.1.100
   H+ + NADPH + 3-oxodecanoyl-acp → NADP + (R)-3-Hydroxydecanoyl-[acyl-carrier protein]  (cytosol)
   Genes: LR027880_1_312

17. (3R)-3-Hydroxybutanoyl-[acyl-carrier-protein] hydro-lyase, EC 2.3.1.85, 2.3.1.86
   (R)-3-Hydroxydecanoyl-[acyl-carrier protein] ⇌ H2O + (2E)-Decenoyl-[acp]  (cytosol)
   Genes: LR027880_1_312

18. Decanoyl-[acyl-carrier protein]:malonyl-CoA C-acyltransferase(decarboxylating, oxoacyl- and enoyl-reducing), EC 1.3.1.9
   H+ + NADH + (2E)-Decenoyl-[acp] → NAD + Decanoyl-ACP  (cytosol)
   Genes: LR027880_1_310

19. (3R)-3-Hydroxybutanoyl-[acyl-carrier protein]:NADP+ oxidoreductase, EC 1.1.1.100
   NADP + (R)-3-Hydroxybutanoyl-[acyl-carrier protein] ⇌ H+ + NADPH + Acetoacetyl-ACP  (cytosol)
   Genes: LR027880_1_312

20. (3R)-3-Hydroxydodecanoyl-[acyl-carrier-protein]:NADP+ oxidoreductase, EC 1.1.1.100
   NADP + D-3-Hydroxydodecanoyl-[acp] ⇌ H+ + NADPH + 3-oxododecanoyl-acp  (cytosol)
   Genes: LR027880_1_312

21. (3R)-3-Hydroxyoctanoyl-[acyl-carrier-protein]:NADP+ oxidoreductase, EC 1.1.1.100
   NADP + (R)-3-Hydroxyoctanoyl-[acyl-carrier protein] ⇌ H+ + NADPH + 3-oxooctanoyl-acp  (cytosol)
   Genes: LR027880_1_312

22. (3R)-3-Hydroxytetradecanoyl-[acyl-carrier-protein]:NADP+ oxidoreductase, EC 1.1.1.100
   NADP + HMA ⇌ H+ + NADPH + 3-oxotetradecanoyl-acp  (cytosol)
   Genes: LR027880_1_312

23. 4-methyl-3-oxo-hexanoyl-ACP:NADP+ oxidoreductase, EC 1.1.1.100
   H+ + NADPH + 4-methyl-3-oxo-hexanoyl-ACP ⇌ NADP + 4-methyl-3-hydroxy-hexanoyl-ACP  (cytosol)
   Genes: LR027880_1_312

24. 6-methyl-3-oxo-octanoyl-ACP:NADP+ oxidoreductase, EC 1.1.1.100
   H+ + NADPH + 6-methyl-3-oxo-octanoyl-ACP ⇌ NADP + 6-methyl-3-hydroxy-octanoyl-ACP  (cytosol)
   Genes: LR027880_1_312

25. 8-methyl-3-oxo-decanoyl-ACP:NADP+ oxidoreductase, EC 1.1.1.100
   H+ + NADPH + 8-methyl-3-oxo-decanoyl-ACP ⇌ NADP + 8-methyl-3-hydroxy-decanoyl-ACP  (cytosol)
   Genes: LR027880_1_312

26. 10-methyl-3-oxo-dodecanoyl-ACP:NADP+ oxidoreductase, EC 1.1.1.100
   H+ + NADPH + 10-methyl-3-oxo-dodecanoyl-ACP ⇌ NADP + 10-methyl-3-hydroxy-dodecanoyl-ACP  (cytosol)
   Genes: LR027880_1_312

27. 12-methyl-3-oxo-tetra-decanoyl-ACP:NADP+ oxidoreductase, EC 1.1.1.100
   H+ + NADPH + 12-methyl-3-oxo-tetra-decanoyl-ACP ⇌ NADP + 12-methyl-3-hydroxy-tetra-decanoyl-ACP  (cytosol)
   Genes: LR027880_1_312

28. 14-methyl-3-oxo-hexa-decanoyl-ACP:NADP+ oxidoreductase, EC 1.1.1.100
   H+ + NADPH + 14-methyl-3-oxo-hexa-decanoyl-ACP ⇌ NADP + 14-methyl-3-hydroxy-hexa-decanoyl-ACP  (cytosol)
   Genes: LR027880_1_312

29. 5-methyl-3-oxo-hexanoyl-ACP:NADP+ oxidoreductase, EC 1.1.1.100
   H+ + NADPH + 5-methyl-3-oxo-hexanoyl-ACP ⇌ NADP + 5-methyl-3-hydroxy-hexanoyl-ACP  (cytosol)
   Genes: LR027880_1_312

30. 7-methyl-3-oxo-octanoyl-ACP:NADP+ oxidoreductase, EC 1.1.1.100
   H+ + NADPH + 7-methyl-3-oxo-octanoyl-ACP ⇌ NADP + 7-methyl-3-hydroxy-octanoyl-ACP  (cytosol)
   Genes: LR027880_1_312

31. 9-methyl-3-oxo-decanoyl-ACP:NADP+ oxidoreductase, EC 1.1.1.100
   H+ + NADPH + 9-methyl-3-oxo-decanoyl-ACP ⇌ NADP + 9-methyl-3-hydroxy-decanoyl-ACP  (cytosol)
   Genes: LR027880_1_312

32. 11-methyl-3-oxo-dodecanoyl-ACP:NADP+ oxidoreductase, EC 1.1.1.100
   H+ + NADPH + 11-methyl-3-oxo-dodecanoyl-ACP ⇌ NADP + 11-methyl-3-hydroxy-dodecanoyl-ACP  (cytosol)
   Genes: LR027880_1_312

33. 13-methyl-3-oxo-tetra-decanoyl-ACP:NADP+ oxidoreductase, EC 1.1.1.100
   H+ + NADPH + 13-methyl-3-oxo-tetra-decanoyl-ACP ⇌ NADP + 13-methyl-3-hydroxy-tetra-decanoyl-ACP  (cytosol)
   Genes: LR027880_1_312

34. 15-methyl-3-oxo-hexa-decanoyl-ACP:NADP+ oxidoreductase, EC 1.1.1.100
   H+ + NADPH + 15-methyl-3-oxo-hexa-decanoyl-ACP ⇌ NADP + 15-methyl-3-hydroxy-hexa-decanoyl-ACP  (cytosol)
   Genes: LR027880_1_312

35. 4-methyl-3-oxo-pentanoyl-ACP:NADP+ oxidoreductase, EC 1.1.1.100
   H+ + NADPH + 4-methyl-3-oxo-pentanoyl-ACP ⇌ NADP + 4-methyl-3-hydroxy-pentanoyl-ACP  (cytosol)
   Genes: LR027880_1_312

36. 6-methyl-3-oxo-heptanoyl-ACP:NADP+ oxidoreductase, EC 1.1.1.100
   H+ + NADPH + 6-methyl-3-oxo-heptanoyl-ACP ⇌ NADP + 6-methyl-3-hydroxy-heptanoyl-ACP  (cytosol)
   Genes: LR027880_1_312

37. 8-methyl-3-oxo-nonanoyl-ACP:NADP+ oxidoreductase, EC 1.1.1.100
   H+ + NADPH + 8-methyl-3-oxo-nonanoyl-ACP ⇌ NADP + 8-methyl-3-hydroxy-nonanoyl-ACP  (cytosol)
   Genes: LR027880_1_312

38. 10-methyl-3-oxo-undecanoyl-ACP:NADP+ oxidoreductase, EC 1.1.1.100
   H+ + NADPH + 10-methyl-3-oxo-undecanoyl-ACP ⇌ NADP + 10-methyl-3-hydroxy-undecanoyl-ACP  (cytosol)
   Genes: LR027880_1_312

39. 12-methyl-3-oxo-tridecanoyl-ACP:NADP+ oxidoreductase, EC 1.1.1.100
   H+ + NADPH + 12-methyl-3-oxo-tridecanoyl-ACP ⇌ NADP + 12-methyl-3-hydroxy-tridecanoyl-ACP  (cytosol)
   Genes: LR027880_1_312

40. 14-methyl-3-oxo-pentadecanoyl-ACP:NADP+ oxidoreductase, EC 1.1.1.100
   H+ + NADPH + 14-methyl-3-oxo-pentadecanoyl-ACP ⇌ NADP + 14-methyl-3-hydroxy-pentadecanoyl-ACP  (cytosol)
   Genes: LR027880_1_312

41. 3-Hydroxyoctodecanoyl-ACP:NADP+ oxidoreductase, EC 1.1.1.100
   H+ + NADPH + 3-Oxooctodecanoyl-ACP ⇌ NADP + 3-Hydroxyoctodecanoyl-ACP  (cytosol)
   Genes: LR027880_1_312

42. acyl-[acyl-carrier-protein]:NAD+ oxidoreductase, EC 1.3.1.9
   H+ + NADH + trans-2,3-Dehydroacyl-[acyl-carrier protein] → NAD + Acyl-[acyl-carrier protein]  (cytosol)
   Genes: LR027880_1_310

43. (3R)-3-Hydroxypalmitoyl-[acyl-carrier protein] hydro-lyase, EC 4.2.1.59
   R-3-hydroxypalmitoyl-acyl-carrierprotein- ⇌ H2O + 2-Hexadecenoyl-[acyl-carrier protein]  (cytosol)

44. rxn07579, EC 1.3.1.9
   H+ + NADH + (2E)-Octadecenoyl-[acp] → NAD + Stearoyl-[acyl-carrier protein]  (cytosol)
   Genes: LR027880_1_310

45. 3-oxoacyl-[acyl-carrier-protein] reductase (n-C12:1), EC 1.1.1.100
   H+ + NADPH + 3-oxo-cis-dodec-5-enoyl-[acyl-carrier protein] ⇌ NADP + (R)-3-hydroxy-cis-dodec-5-enoyl-[acyl-carrier protein]  (cytosol)
   Genes: LR027880_1_312

46. 3-hydroxyacyl-[acyl-carrier-protein] dehydratase (n-C12:1), EC 4.2.1.59
   (R)-3-hydroxy-cis-dodec-5-enoyl-[acyl-carrier protein] → H2O + trans-3-cis-5-dodecenoyl-[acyl-carrier protein]  (cytosol)

47. enoyl-[acyl-carrier-protein] reductase (NADH) (n-C12:1), EC 1.3.1.9
   H+ + NADH + trans-3-cis-5-dodecenoyl-[acyl-carrier protein] ⇌ NAD + cis-dodec-5-enoyl-[acyl-carrier protein]  (cytosol)
   Genes: LR027880_1_310

48. 3-oxoacyl-[acyl-carrier-protein] reductase (n-C14:1), EC 1.1.1.100
   H+ + NADPH + 3-oxo-cis-myristol-7-eoyl-[acyl-carrier protein] ⇌ NADP + (R)-3-hydroxy-cis-myristol-7-eoyl-[acyl-carrier protein]  (cytosol)
   Genes: LR027880_1_312

49. 3-hydroxyacyl-[acyl-carrier-protein] dehydratase (n-C14:1), EC 4.2.1.59
   (R)-3-hydroxy-cis-myristol-7-eoyl-[acyl-carrier protein] → H2O + trans-3-cis-7-myristoleoyl-[acyl-carrier protein]  (cytosol)

50. enoyl-[acyl-carrier-protein] reductase (NADH) (n-C14:1), EC 1.3.1.9
   H+ + NADH + trans-3-cis-7-myristoleoyl-[acyl-carrier protein] ⇌ NAD + Tetradecenoyl-ACP  (cytosol)
   Genes: LR027880_1_310

51. 3-oxoacyl-[acyl-carrier-protein] reductase (n-C16:1), EC 1.1.1.100
   H+ + NADPH + 3-oxo-cis-palm-9-eoyl-[acyl-carrier protein] ⇌ NADP + (R)-3-hydroxy-cis-palm-9-eoyl-[acyl-carrier protein]  (cytosol)
   Genes: LR027880_1_312

52. 3-hydroxyacyl-[acyl-carrier-protein] dehydratase (n-C16:1), EC 4.2.1.59
   (R)-3-hydroxy-cis-palm-9-eoyl-[acyl-carrier protein] → H2O + trans-3-cis-9-palmitoleoyl-[acyl-carrier protein]  (cytosol)

53. enoyl-[acyl-carrier-protein] reductase (NADH) (n-C16:1), EC 1.3.1.9
   H+ + NADH + trans-3-cis-9-palmitoleoyl-[acyl-carrier protein] ⇌ NAD + Hexadecenoyl-ACP  (cytosol)
   Genes: LR027880_1_310

54. 3-oxoacyl-[acyl-carrier-protein] reductase (n-C18:0), EC 1.1.1.100
   H+ + NADPH + 3-Oxooctadecanoyl-[acyl-carrier protein] ⇌ NADP + R-3-Hydroxyoctadecanoyl-acyl-carrierprotein-  (cytosol)
   Genes: LR027880_1_312

55. 3-hydroxyacyl-[acyl-carrier-protein] dehydratase (n-C18:0), EC 4.2.1.59
   R-3-Hydroxyoctadecanoyl-acyl-carrierprotein- → H2O + trans-octadec-2-enoyl-[acyl-carrier protein]  (cytosol)

56. 3-oxoacyl-[acyl-carrier-protein] reductase (n-C18:1), EC 1.1.1.100
   H+ + NADPH + 3-oxo-cis-vacc-11-enoyl-[acyl-carrier protein] ⇌ NADP + (R)-3-hydroxy-cis-vacc-11-enoyl-[acyl-carrier protein]  (cytosol)
   Genes: LR027880_1_312

57. 3-hydroxyacyl-[acyl-carrier-protein] dehydratase (n-C18:1), EC 4.2.1.59
   (R)-3-hydroxy-cis-vacc-11-enoyl-[acyl-carrier protein] → H2O + trans-3-cis-11-vacceoyl-[acyl-carrier protein]  (cytosol)

58. enoyl-[acyl-carrier-protein] reductase (NADH) (n-C18:1), EC 1.3.1.9
   H+ + NADH + trans-3-cis-11-vacceoyl-[acyl-carrier protein] ⇌ NAD + Octadecenoyl-ACP  (cytosol)
   Genes: LR027880_1_310

Genes: LR027880_1_310, LR027880_1_312

Subsystem: 8-amino-7-oxononanoate biosynthesis IV